Geraniol degradation in Lactobacillus taiwanensis
Subsystem of Lactobacillus taiwanensis strain 601y (Tjmoutinho/Lactobacillus), a genome-scale metabolic model of Lactobacillus taiwanensis. It holds 3 reactions and 1 gene.
The model file names no subsystems; reactions are grouped by the subsystem or pathway that their identifiers have in BiGG, VMH, KEGG or MetaCyc, so a group may be only a fragment of its pathway.

- H2O + NAD + Geranial <-> NADH + 2 H+ + Geranic acid in the cytosol. rxn07875 (EC 1.2.1.-, 1.2.1.86), encoded by 508451_._7_._peg_._860.
- H2O + NAD + (R)-(+)-Citronellal <-> NADH + 2 H+ + Citronellate in the cytosol. rxn07876 (EC 1.2.1.-), encoded by 508451_._7_._peg_._860.
- H2O + NAD + (S)-(-)-Citronellal <-> NADH + 2 H+ + Citronellate in the cytosol. rxn07885 (EC 1.2.1.-), encoded by 508451_._7_._peg_._860.